Fructose and mannose metabolism in Francisella tularensis subsp. holarctica (strain FTNF002-00 / FTA)
Subsystem of Path2Models BMID000000141737, a genome-scale metabolic model of Francisella tularensis subsp. holarctica (strain FTNF002-00 / FTA). It holds 12 reactions and 8 genes.
The model assigns no subsystems; reactions are grouped by the KEGG pathway of their KEGG reaction, so a group may be only a fragment of its pathway. Arrows are two-way because the pipeline did not curate directions.

reaction | equation | compartment | EC | gene rule | PMID
D-fructose-1,6-bisphosphate D-glyceraldehyde-3-phosphate-lyase (glycerone-phosphate-forming) | D-fructofuranose 1,6-bisphosphate(4-) ⇌ D-glyceraldehyde 3-phosphate + glycerone phosphate | intracellular | 4.1.2.13 | FTA_1212 | -
D-glyceraldehyde-3-phosphate aldose-ketose-isomerase | glycerone phosphate ⇌ D-glyceraldehyde 3-phosphate | intracellular | 5.3.1.1 | FTA_1886 | -
D-Fructose 1-phosphate D-glyceraldehyde-3-phosphate-lyase | D-glyceraldehyde + glycerone phosphate ⇌ D-fructofuranose 1-phosphate(2-) | intracellular | 4.1.2.13 | FTA_1212 | -
D-Fructose-1,6-bisphosphate 1-phosphohydrolase | H2O + D-fructofuranose 1,6-bisphosphate(4-) ⇌ beta-D-fructofuranose 6-phosphate(2-) + phosphate | intracellular | 3.1.3.11 | FTA_1800 | -
ATP:D-fructose 6-phosphotransferase | H(+) + ADP + beta-D-fructofuranose 6-phosphate(2-) ⇌ beta-D-fructofuranose + ATP | intracellular | 2.7.1.1, 2.7.1.4 | FTA_1577 | -
ATP:D-fructose-6-phosphate 1-phosphotransferase | H(+) + D-fructofuranose 1,6-bisphosphate(4-) + ADP ⇌ ATP + beta-D-fructofuranose 6-phosphate(2-) | intracellular | 2.7.1.11 | FTA_1800 | -
diphosphate:D-fructose-6-phosphate 1-phosphotransferase | H(+) + D-fructofuranose 1,6-bisphosphate(4-) + phosphate ⇌ diphosphate(3-) + beta-D-fructofuranose 6-phosphate(2-) | intracellular | 2.7.1.90 | FTA_1800 | -
GTP:alpha-D-mannose-1-phosphate guanylyltransferase | H(+) + GTP + alpha-D-mannose 1-phosphate(2-) ⇌ diphosphate(3-) + GDP-alpha-D-mannose | intracellular | 2.7.7.13 | FTA_0643 | -
GDPmannose:mannan 1,4-beta-D-mannosyltransferase | GDP(2-) + 1,4-beta-D-Mannan ⇌ 1,4-beta-D-Mannan + GDP-alpha-D-mannose | intracellular | 2.4.1.- | FTA_1510 or FTA_1511 | -
R00887 | mannan + GDP-alpha-D-mannose ⇌ mannan + GDP(2-) | intracellular | 2.4.1.- | FTA_1510 or FTA_1511 | -
GDP:D-mannose-1-phosphate guanylyltransferase | H(+) + GDP-alpha-D-mannose + phosphate ⇌ H(+) + GDP(2-) + alpha-D-mannose 1-phosphate(2-) | intracellular | 2.7.7.22 | FTA_0643 | -
D-mannose 6-phosphate 1,6-phosphomutase | alpha-D-mannose 1-phosphate(2-) ⇌ D-mannopyranose 6-phosphate(2-) | intracellular | 5.4.2.8 | FTA_0644 | -